Cardiolipin Biosynthesis CL(14:1(11Z)/14:1(9Z)/16:1(9Z)/20:0) (SMP0008752, PW009610)

Organism: Saccharomyces cerevisiae
Category: Metabolite Pathway / Metabolic

Summary
The biosynthesis of cardiolipin (CL) begins in the endoplasmic reticulum. Glycerone phosphate interacts with an NADPH resulting in the release of NADP and glycerol 3-phosphate. Glycerol 3-phosphate reacts with glycerol-3-phosphate O-acyltransferase resulting in the release of 1-acyl-sn-glycerol 3-phosphate (lysophosphatidic acid or LysoPA). The resulting compound reacts with an acyl-CoA via lysophosphatidate acyltransferase, resulting in the release of a phosphatidic acid (PA or 1,2-diacyl-sn-glycerol 3-phosphate). Phosphatidic acid is transported to the mitochondrial outer membrane. Once in, it gets transported into the mitochondrial inner membrane. The phosphatidic acid reacts with cytidine triphosphate through a phosphatidate cytidyltransferase resulting in the release of a CDP-diacylglycerol (CDP-DG). The resulting compound reacts with a glycerol 3-phosphate through a CDP-diacylglycerol-glycerol-3-phosphate 3-phosphatidyltransferase resulting in the release of cytidine monophosphate and phosphatidylglycerophosphate (PGP). PGP reacts with phosphatidylglycerophosphatase GEP4 resulting in the release of phosphatidylglycerol (PG). PG reacts with a CDP-DG through a cardiolipin synthase resulting in the release of CL and cytidine monophosphate. Cardiolipin remodelling begins with the removal of an acyl chain to form 1-monolysocardiolipin (1-MLCL) via the lipase Cld1p. This is followed by the enzyme Taz1p transferring an acyl chain from a phospholipid (e.g. phosphatidylcholine) to reform cardiolipin.

Steps
1. Hydrogen Ion + Glycerone phosphate + NADPH => NADP + Glycerol 3-phosphate
2. (2E)-Hexadecenoyl-CoA + Glycerol 3-phosphate => Coenzyme A + 1-palmitoylglycerol 3-phosphate; catalysed by Glycerol-3-phosphate O-acyltransferase (GPT2, SCT1)
3. Palmityl-CoA + 1-palmitoylglycerol 3-phosphate => Coenzyme A + PA(14:1(11Z)/14:1(9Z)); catalysed by oleoyl-CoA: lysophosphatidate acyltransferase (LOA1, ALE1, TGL4, SLC1, TGL5)
4. Transport: PA(14:1(11Z)/14:1(9Z)) [Mitochondrial Outer Membrane] => PA(14:1(11Z)/14:1(9Z)) [Inner Membrane]; transporter: Ups1/Mdm35p heterodimer (UPS1, MDM35)
5. Transport: PA(14:1(11Z)/14:1(9Z)) [Endoplasmic Reticulum] => PA(14:1(11Z)/14:1(9Z)) [Mitochondrial Outer Membrane]; transporter: ERMES COMPLEX (MMM1, MDM12, MDM10, MDM34)
6. PA(14:1(11Z)/14:1(9Z)) + Cytidine triphosphate + Hydrogen Ion => CDP-DG(14:1(11Z)/14:1(9Z)) + Pyrophosphate; catalysed by Phosphatidate cytidylyltransferase (CDS1, TAM41); EC 2.7.7.41
7. CDP-DG(14:1(11Z)/14:1(9Z)) + Glycerol 3-phosphate => Cytidine monophosphate + PGP(16:0/16:0) + Hydrogen Ion; catalysed by CDP-diacylglycerol--glycerol-3-phosphate 3-phosphatidyltransferase (PGS1); EC 2.7.8.5
8. Water + PGP(16:0/16:0) => PG(16:0/16:0) + Phosphate; catalysed by Phosphatidylglycerophosphatase GEP4, mitochondrial (GEP4); EC 3.1.3.27
9. CDP-DG(16:1(9Z)/20:0) + PG(16:0/16:0) => Cytidine monophosphate + CL(14:1(11Z)/14:1(9Z)/16:1(9Z)/20:0) + Hydrogen Ion; catalysed by Cardiolipin synthase (CMP-forming) (CRD1); EC 2.7.8.41
10. CL(14:1(11Z)/14:1(9Z)/16:1(9Z)/20:0) => CL(14:1(11Z)/14:1(9Z)/16:1(9Z)/20:0) (the change is not specified)
11. CL(14:1(11Z)/14:1(9Z)/16:1(9Z)/20:0) => 1-MLCL(0:0/16:0/16:0/16:0); catalysed by lipase Cldp1 (CENPK1137D_3078)
12. 1-MLCL(0:0/16:0/16:0/16:0) => 2-MLCL(16:0/16:0/16:0/0:0)
13. 2-MLCL(16:0/16:0/16:0/0:0) => 2-MLCL(16:0/16:0/16:0/0:0) (the change is not specified)
14. 2-MLCL(16:0/16:0/16:0/0:0) => CL(14:1(11Z)/14:1(9Z)/16:1(9Z)/20:0); catalysed by transacylase Taz1p (CENPK1137D_1833)

Proteins
Glycerol-3-phosphate O-acyltransferase 2 (GPT2, P36148); Glycerol-3-phosphate O-acyltransferase 1 (SCT1, P32784); acyl-CoA:lyso-phospholipid acyltransferase (ALE1, Q08548); Probable 1-acyl-sn-glycerol-3-phosphate acyltransferase (SLC1, P33333); Lipase 4 (TGL4, P36165); Lysophosphatidic acid:oleoyl-CoA acyltransferase 1 (LOA1, Q06508); Lipase 5 (TGL5, Q12043); CDP-diacylglycerol--glycerol-3-phosphate 3-phosphatidyltransferase (PGS1, P25578); Phosphatidate cytidylyltransferase, mitochondrial (TAM41, P53230); Phosphatidylglycerophosphatase GEP4, mitochondrial (GEP4, P38812); Protein UPS1, mitochondrial (UPS1, Q05776); Mitochondrial distribution and morphology protein 34 (MDM34, P53083); Phosphatidate cytidylyltransferase (CDS1, P38221); Mitochondrial distribution and morphology protein 35 (MDM35, O60200); Maintenance of mitochondrial morphology protein 1 (MMM1, P41800); Mitochondrial distribution and morphology protein 10 (MDM10, P18409); Mitochondrial distribution and morphology protein 12 (MDM12, Q92328); Cardiolipin synthase (CMP-forming) (CRD1, Q07560); lipase Cldp1 (CENPK1137D_3078, N1P9W4); transacylase Taz1p (CENPK1137D_1833, N1NWI7)

Metabolites
(2E)-Hexadecenoyl-CoA; 1-MLCL(0:0/16:0/16:0/16:0); 1-palmitoylglycerol 3-phosphate; 2-MLCL(16:0/16:0/16:0/0:0); CDP-DG(14:1(11Z)/14:1(9Z)); CDP-DG(16:1(9Z)/20:0); CL(14:1(11Z)/14:1(9Z)/16:1(9Z)/20:0); Coenzyme A; Cytidine monophosphate; Cytidine triphosphate; Glycerol 3-phosphate; Glycerone phosphate; Hydrogen Ion; NADP; NADPH; PA(14:1(11Z)/14:1(9Z)); PG(16:0/16:0); PGP(16:0/16:0); Palmityl-CoA; Phosphate; Pyrophosphate; Water

References
PMID 8196651, PMID 7961476, PMID 15210723, PMID 7476212, PMID 8789261, PMID 9169874, PMID 11544256, PMID 8196765, PMID 24374639, PMID 7608137, PMID 1332308, PMID 8972579, PMID 8203164